output_orthofinder_from_ec042 (PaulineGHG/aucomana): citrate lyase activation
Organism: an organism or community that the file does not name
3 reactions and 3 genes.

- 3'-dephospho-CoA + ATP => 2'-(5''-triphospho-α-D-ribosyl)-3'-dephospho-CoA + adenine in the cytosol. 2-(5''-triphosphoribosyl)-3'-dephosphocoenzyme-A synthase, encoded by ECIAI1_0597.
- 2'-(5''-triphospho-α-D-ribosyl)-3'-dephospho-CoA + an apo [citrate-lyase acyl-carrier protein] => a holo [citrate lyase acyl-carrier protein] + diphosphate in the cytosol. apo-citrate lyase phosphoribosyl-dephospho-CoA transferase, encoded by ECIAI1_0598.
- a holo [citrate lyase acyl-carrier protein] + acetate + ATP => an acetyl-holo [citrate lyase acyl-carrier protein] + diphosphate + AMP in the cytosol. citrate (pro-3S)-lyase] ligase, encoded by ECIAI1_0602.

Genes: ECIAI1_0598, ECIAI1_0597, ECIAI1_0602